Phenazine biosynthesis - Leisingera sp. M523
KEGG pathway leim00405
Organism: Leisingera sp. M523 (Prokaryotes > Bacteria > Alphaproteobacteria > Leisingera)
Projected from a reference pathway through KEGG orthologs, so not all of it need apply to this organism.
Class: Metabolism > Biosynthesis of other secondary metabolites

Reactions:
5-Methylphenazine-1-carboxylate => Pyocyanine. 5-Methylphenazine-1-carboxylate + NADH + Oxygen <=> Pyocyanine + NAD+ + CO2 + H2O (R11346, EC 1.14.13.218). Catalysed by 5-methylphenazine-1-carboxylate 1-monooxygenase: K3557_19920.
Chorismate => Anthranilate. Chorismate + L-Glutamine <=> Anthranilate + Pyruvate + L-Glutamate (R00986, EC 4.1.3.27). Catalysed by anthranilate synthase component I: trpE (K3557_08245); anthranilate synthase component II: K3557_08235.
Phenazine-1-carboxylate => 1-Hydroxyphenazine. Phenazine-1-carboxylate + NADH + Oxygen + H+ <=> 1-Hydroxyphenazine + NAD+ + CO2 + H2O (R11578, EC 1.14.13.218). Catalysed by 5-methylphenazine-1-carboxylate 1-monooxygenase: K3557_19920.
